AGORA2 Helicobacter pylori Hp P 25c: Fatty acid synthesis
Organism: Helicobacter pylori Hp P 25c
99 reactions and 6 genes.
Reactions are grouped by the subsystem they have in other AGORA2 strains.

1. 2-methylpropionyl-ACPmalonyl-[acyl-carrier-protein] C-acyltransferase (decarboxylating) (3OAS2M3), EC 2.3.1.41
   2-methylpropionyl-ACP,isobutyryl-ACP + H+ + Malonyl-[acyl-carrier protein] -> 4-methyl-3-oxo-pentanoyl-ACP + acyl carrier protein + CO2  (cytoplasm)
   Genes: AYS75_RS03200 and AYS75_RS01525
   MetaNetX MNXR47568

2. 4-methyl-3-oxo-pentanoyl-ACPNADP+ oxidoreductase (3OAR4M5), EC 1.1.1.100
   4-methyl-3-oxo-pentanoyl-ACP + H+ + NADPH <-> 4-methyl-3-hydroxy-pentanoyl-ACP + NADP+  (cytoplasm)
   Genes: AYS75_RS03210 or AYS75_RS02675
   MetaNetX MNXR27684

3. 3-methylbutanoyl-ACPmalonyl-[acyl-carrier-protein] C-acyltransferase (decarboxylating) (3OAS3M4), EC 2.3.1.41
   3-methylbutanoyl-ACP,isovaleryl-ACP + H+ + Malonyl-[acyl-carrier protein] -> 5-methyl-3-oxo-hexanoyl-ACP + acyl carrier protein + CO2  (cytoplasm)
   Genes: AYS75_RS01525 and AYS75_RS03200
   MetaNetX MNXR47561

4. 5-methyl-3-oxo-hexanoyl-ACPNADP+ oxidoreductase (3OAR5M6), EC 1.1.1.100
   5-methyl-3-oxo-hexanoyl-ACP + H+ + NADPH <-> 5-methyl-3-hydroxy-hexanoyl-ACP + NADP+  (cytoplasm)
   Genes: AYS75_RS02675 or AYS75_RS03210
   MetaNetX MNXR27659

5. 5-methyl-3-hydroxy-hexanoyl-ACP hydro-lyase (3HAD5M6), EC 4.2.1.59
   5-methyl-3-hydroxy-hexanoyl-ACP -> 5-methyl-trans-hex-2-enoyl-ACP + H2O  (cytoplasm)
   MetaNetX MNXR27660

6. 5-methyl-trans-hex-2-enoyl-ACPNAD+ oxidoreductase (A-specific) (EAR5M6x), EC 1.3.1.9
   5-methyl-trans-hex-2-enoyl-ACP + H+ + NADH -> 5-methyl-hexanoyl-ACP + NAD+  (cytoplasm)
   Genes: AYS75_RS01370
   MetaNetX MNXR27713

7. 5-methyl-hexanoyl-ACPmalonyl-[acyl-carrier-protein] C-acyltransferase (decarboxylating) (3OAS5M6), EC 2.3.1.41
   5-methyl-hexanoyl-ACP + H+ + Malonyl-[acyl-carrier protein] -> 7-methyl-3-oxo-octanoyl-ACP + acyl carrier protein + CO2  (cytoplasm)
   Genes: AYS75_RS01525 and AYS75_RS03200
   MetaNetX MNXR47562

8. 7-methyl-3-oxo-octanoyl-ACPNADP+ oxidoreductase (3OAR7M8), EC 1.1.1.100
   7-methyl-3-oxo-octanoyl-ACP + H+ + NADPH <-> 7-methyl-3-hydroxy-octanoyl-ACP + NADP+  (cytoplasm)
   Genes: AYS75_RS02675 or AYS75_RS03210
   MetaNetX MNXR27663

9. 7-methyl-3-hydroxy-octanoyl-ACP hydro-lyase (3HAD7M8), EC 4.2.1.59
   7-methyl-3-hydroxy-octanoyl-ACP -> 7-methyl-trans-oct-2-enoyl-ACP + H2O  (cytoplasm)
   MetaNetX MNXR27664

10. 7-methyl-trans-oct-2-enoyl-ACPNAD+ oxidoreductase (A-specific) (EAR7M8x), EC 1.3.1.9
   7-methyl-trans-oct-2-enoyl-ACP + H+ + NADH -> 7-methyl-octanoyl-ACP + NAD+  (cytoplasm)
   Genes: AYS75_RS01370
   MetaNetX MNXR27714

11. 7-methyl-octanoyl-ACPmalonyl-[acyl-carrier-protein] C-acyltransferase (decarboxylating) (3OAS7M8), EC 2.3.1.41
   7-methyl-octanoyl-ACP + H+ + Malonyl-[acyl-carrier protein] -> 9-methyl-3-oxo-decanoyl-ACP + acyl carrier protein + CO2  (cytoplasm)
   Genes: AYS75_RS03200 and AYS75_RS01525
   MetaNetX MNXR47563

12. 9-methyl-3-oxo-decanoyl-ACPNADP+ oxidoreductase (3OAR9M10), EC 1.1.1.100
   9-methyl-3-oxo-decanoyl-ACP + H+ + NADPH <-> 9-methyl-3-hydroxy-decanoyl-ACP + NADP+  (cytoplasm)
   Genes: AYS75_RS02675 or AYS75_RS03210
   MetaNetX MNXR27667

13. 9-methyl-3-hydroxy-decanoyl-ACP hydro-lyase (3HAD9M10), EC 4.2.1.59
   9-methyl-3-hydroxy-decanoyl-ACP -> 9-methyl-trans-dec-2-enoyl-ACP + H2O  (cytoplasm)
   MetaNetX MNXR27668

14. 9-methyl-trans-dec-2-enoyl-ACPNAD+ oxidoreductase (A-specific) (EAR9M10x), EC 1.3.1.9
   9-methyl-trans-dec-2-enoyl-ACP + H+ + NADH -> 9-methyl-decanoyl-ACP + NAD+  (cytoplasm)
   Genes: AYS75_RS01370
   MetaNetX MNXR27715

15. 9-methyl-decanoyl-ACPmalonyl-[acyl-carrier-protein] C-acyltransferase (decarboxylating) (3OAS9M10), EC 2.3.1.41
   9-methyl-decanoyl-ACP + H+ + Malonyl-[acyl-carrier protein] -> 11-methyl-3-oxo-dodecanoyl-ACP + acyl carrier protein + CO2  (cytoplasm)
   Genes: AYS75_RS01525 and AYS75_RS03200
   MetaNetX MNXR47564

16. 11-methyl-3-oxo-dodecanoyl-ACPNADP+ oxidoreductase (3OAR11M12), EC 1.1.1.100
   11-methyl-3-oxo-dodecanoyl-ACP + H+ + NADPH <-> 11-methyl-3-hydroxy-dodecanoyl-ACP + NADP+  (cytoplasm)
   Genes: AYS75_RS02675 or AYS75_RS03210
   MetaNetX MNXR27671

17. 11-methyl-3-hydroxy-dodecanoyl-ACP hydro-lyase (3HAD11M12), EC 4.2.1.59
   11-methyl-3-hydroxy-dodecanoyl-ACP -> 11-methyl-trans-dodec-2-enoyl-ACP + H2O  (cytoplasm)
   MetaNetX MNXR27672

18. 11-methyl-trans-dodec-2-enoyl-ACPNAD+ oxidoreductase (A-specific) (EAR11M12x), EC 1.3.1.9
   11-methyl-trans-dodec-2-enoyl-ACP + H+ + NADH -> 11-methyl-dodecanoyl-ACP + NAD+  (cytoplasm)
   Genes: AYS75_RS01370
   MetaNetX MNXR27716

19. 11-methyl-dodecanoyl-ACPmalonyl-[acyl-carrier-protein] C-acyltransferase (decarboxylating) (3OAS11M12), EC 2.3.1.41
   11-methyl-dodecanoyl-ACP + H+ + Malonyl-[acyl-carrier protein] -> 13-methyl-3-oxo-tetra-decanoyl-ACP + acyl carrier protein + CO2  (cytoplasm)
   Genes: AYS75_RS01525 and AYS75_RS03200
   MetaNetX MNXR47565

20. 13-methyl-3-oxo-tetra-decanoyl-ACPNADP+ oxidoreductase (3OAR13M14), EC 1.1.1.100
   13-methyl-3-oxo-tetra-decanoyl-ACP + H+ + NADPH <-> 13-methyl-3-hydroxy-tetra-decanoyl-ACP + NADP+  (cytoplasm)
   Genes: AYS75_RS03210 or AYS75_RS02675
   MetaNetX MNXR27675

21. 13-methyl-3-hydroxy-tetra-decanoyl-ACP hydro-lyase (3HAD13M14), EC 4.2.1.59
   13-methyl-3-hydroxy-tetra-decanoyl-ACP -> 13-methyl-trans-tetra-dec-2-enoyl-ACP + H2O  (cytoplasm)
   MetaNetX MNXR27676

22. 13-methyl-trans-tetra-dec-2-enoyl-ACPNAD+ oxidoreductase (A-specific) (EAR13M14x), EC 1.3.1.9
   13-methyl-trans-tetra-dec-2-enoyl-ACP + H+ + NADH -> 13-methyl-tetra-decanoyl-ACP + NAD+  (cytoplasm)
   Genes: AYS75_RS01370
   MetaNetX MNXR27717

23. 13-methyl-tetra-decanoyl-ACPmalonyl-[acyl-carrier-protein] C-acyltransferase (decarboxylating) (3OAS13M14), EC 2.3.1.41
   13-methyl-tetra-decanoyl-ACP + H+ + Malonyl-[acyl-carrier protein] -> 15-methyl-3-oxo-hexa-decanoyl-ACP + acyl carrier protein + CO2  (cytoplasm)
   Genes: AYS75_RS01525 and AYS75_RS03200
   MetaNetX MNXR47566

24. 15-methyl-3-oxo-hexa-decanoyl-ACPNADP+ oxidoreductase (3OAR15M16), EC 1.1.1.100
   15-methyl-3-oxo-hexa-decanoyl-ACP + H+ + NADPH <-> 15-methyl-3-hydroxy-hexa-decanoyl-ACP + NADP+  (cytoplasm)
   Genes: AYS75_RS02675 or AYS75_RS03210
   MetaNetX MNXR27679

25. 15-methyl-3-hydroxy-hexa-decanoyl-ACP hydro-lyase (3HAD15M16), EC 4.2.1.59
   15-methyl-3-hydroxy-hexa-decanoyl-ACP -> 15-methyl-trans-hexa-dec-2-enoyl-ACP + H2O  (cytoplasm)
   MetaNetX MNXR27680

26. 15-methyl-trans-hexa-dec-2-enoyl-ACPNAD+ oxidoreductase (A-specific) (EAR15M16x), EC 1.3.1.9
   15-methyl-trans-hexa-dec-2-enoyl-ACP + H+ + NADH -> 15-methyl-hexa-decanoyl-ACP + NAD+  (cytoplasm)
   Genes: AYS75_RS01370
   MetaNetX MNXR27718

27. 4-methyl-3-oxo-hexanoyl-ACPmalonyl-[acyl-carrier-protein] C-acyltransferase (decarboxylating) (3OAS4M3O6), EC 2.3.1.41
   2-methylbutanoyl-ACP,2-methylbutyryl-ACP + H+ + Malonyl-[acyl-carrier protein] -> 4-methyl-3-oxo-hexanoyl-ACP + acyl carrier protein + CO2  (cytoplasm)
   Genes: AYS75_RS01525 and AYS75_RS03200
   MetaNetX MNXR47554

28. 4-methyl-3-oxo-hexanoyl-ACPNADP+ oxidoreductase (3OAR4M6), EC 1.1.1.100
   4-methyl-3-oxo-hexanoyl-ACP + H+ + NADPH <-> 4-methyl-3-hydroxy-hexanoyl-ACP + NADP+  (cytoplasm)
   Genes: AYS75_RS02675 or AYS75_RS03210
   MetaNetX MNXR27634

29. 4-methyl-3-hydroxy-hexanoyl-ACP hydro-lyase (3HAD4M6), EC 4.2.1.59
   4-methyl-3-hydroxy-hexanoyl-ACP -> 4-methyl-trans-hex-2-enoyl-ACP + H2O  (cytoplasm)
   MetaNetX MNXR27635

30. 4-methyl-trans-hex-2-enoyl-ACPNAD+ oxidoreductase (A-specific) (EAR4M6x), EC 1.3.1.9
   4-methyl-trans-hex-2-enoyl-ACP + H+ + NADH -> 4-methyl-hexanoyl-ACP + NAD+  (cytoplasm)
   Genes: AYS75_RS01370
   MetaNetX MNXR27707

31. 4-methyl-hexanoyl-ACPmalonyl-[acyl-carrier-protein] C-acyltransferase (decarboxylating) (3OAS4M6), EC 2.3.1.41
   4-methyl-hexanoyl-ACP + H+ + Malonyl-[acyl-carrier protein] -> 6-methyl-3-oxo-octanoyl-ACP + acyl carrier protein + CO2  (cytoplasm)
   Genes: AYS75_RS01525 and AYS75_RS03200
   MetaNetX MNXR47555

32. 6-methyl-3-oxo-octanoyl-ACPNADP+ oxidoreductase (3OAR6M8), EC 1.1.1.100
   6-methyl-3-oxo-octanoyl-ACP + H+ + NADPH <-> 6-methyl-3-hydroxy-octanoyl-ACP + NADP+  (cytoplasm)
   Genes: AYS75_RS02675 or AYS75_RS03210
   MetaNetX MNXR27638

33. 6-methyl-3-hydroxy-octanoyl-ACP hydro-lyase (3HAD6M8), EC 4.2.1.59
   6-methyl-3-hydroxy-octanoyl-ACP -> 6-methyl-trans-oct-2-enoyl-ACP + H2O  (cytoplasm)
   MetaNetX MNXR27639

34. 6-methyl-trans-oct-2-enoyl-ACPNAD+ oxidoreductase (A-specific) (EAR6M8x), EC 1.3.1.9
   6-methyl-trans-oct-2-enoyl-ACP + H+ + NADH -> 6-methyl-octanoyl-ACP + NAD+  (cytoplasm)
   Genes: AYS75_RS01370
   MetaNetX MNXR27708

35. 6-methyl-octanoyl-ACPmalonyl-[acyl-carrier-protein] C-acyltransferase (decarboxylating) (3OAS6M8), EC 2.3.1.41
   6-methyl-octanoyl-ACP + H+ + Malonyl-[acyl-carrier protein] -> 8-methyl-3-oxo-decanoyl-ACP + acyl carrier protein + CO2  (cytoplasm)
   Genes: AYS75_RS03200 and AYS75_RS01525
   MetaNetX MNXR47556

36. 8-methyl-3-oxo-decanoyl-ACPNADP+ oxidoreductase (3OAR8M10), EC 1.1.1.100
   8-methyl-3-oxo-decanoyl-ACP + H+ + NADPH <-> 8-methyl-3-hydroxy-decanoyl-ACP + NADP+  (cytoplasm)
   Genes: AYS75_RS02675 or AYS75_RS03210
   MetaNetX MNXR27642

37. 8-methyl-3-hydroxy-decanoyl-ACP hydro-lyase (3HAD8M10), EC 4.2.1.59
   8-methyl-3-hydroxy-decanoyl-ACP -> 8-methyl-trans-dec-2-enoyl-ACP + H2O  (cytoplasm)
   MetaNetX MNXR27643

38. 8-methyl-trans-dec-2-enoyl-ACPNAD+ oxidoreductase (A-specific) (EAR8M10x), EC 1.3.1.9
   8-methyl-trans-dec-2-enoyl-ACP + H+ + NADH -> 8-methyl-decanoyl-ACP + NAD+  (cytoplasm)
   Genes: AYS75_RS01370
   MetaNetX MNXR27709

39. 8-methyl-decanoyl-ACPmalonyl-[acyl-carrier-protein] C-acyltransferase (decarboxylating) (3OAS8M10), EC 2.3.1.41
   8-methyl-decanoyl-ACP + H+ + Malonyl-[acyl-carrier protein] -> 10-methyl-3-oxo-dodecanoyl-ACP + acyl carrier protein + CO2  (cytoplasm)
   Genes: AYS75_RS03200 and AYS75_RS01525
   MetaNetX MNXR47557

40. 10-methyl-3-oxo-dodecanoyl-ACPNADP+ oxidoreductase (3OAR10M12), EC 1.1.1.100
   10-methyl-3-oxo-dodecanoyl-ACP + H+ + NADPH <-> 10-methyl-3-hydroxy-dodecanoyl-ACP + NADP+  (cytoplasm)
   Genes: AYS75_RS02675 or AYS75_RS03210
   MetaNetX MNXR27646

41. 10-methyl-3-hydroxy-dodecanoyl-ACP hydro-lyase (3HAD10M12), EC 4.2.1.59
   10-methyl-3-hydroxy-dodecanoyl-ACP -> 10-methyl-trans-dodec-2-enoyl-ACP + H2O  (cytoplasm)
   MetaNetX MNXR27647

42. 10-methyl-trans-dodec-2-enoyl-ACPNAD+ oxidoreductase (A-specific) (EAR10M12x), EC 1.3.1.9
   10-methyl-trans-dodec-2-enoyl-ACP + H+ + NADH -> 10-methyl-dodecanoyl-ACP + NAD+  (cytoplasm)
   Genes: AYS75_RS01370
   MetaNetX MNXR27710

43. 10-methyl-dodecanoyl-ACPmalonyl-[acyl-carrier-protein] C-acyltransferase (decarboxylating) (3OAS10M12), EC 2.3.1.41
   10-methyl-dodecanoyl-ACP + H+ + Malonyl-[acyl-carrier protein] -> 12-methyl-3-oxo-tetra-decanoyl-ACP + acyl carrier protein + CO2  (cytoplasm)
   Genes: AYS75_RS03200 and AYS75_RS01525
   MetaNetX MNXR47558

44. 12-methyl-3-oxo-tetra-decanoyl-ACPNADP+ oxidoreductase (3OAR12M14), EC 1.1.1.100
   12-methyl-3-oxo-tetra-decanoyl-ACP + H+ + NADPH <-> 12-methyl-3-hydroxy-tetra-decanoyl-ACP + NADP+  (cytoplasm)
   Genes: AYS75_RS03210 or AYS75_RS02675
   MetaNetX MNXR27650

45. 12-methyl-3-hydroxy-tetra-decanoyl-ACP hydro-lyase (3HAD12M14), EC 4.2.1.59
   12-methyl-3-hydroxy-tetra-decanoyl-ACP -> 12-methyl-trans-tetra-dec-2-enoyl-ACP + H2O  (cytoplasm)
   MetaNetX MNXR27651

46. 12-methyl-trans-tetra-dec-2-enoyl-ACPNAD+ oxidoreductase (A-specific) (EAR12M14x), EC 1.3.1.9
   12-methyl-trans-tetra-dec-2-enoyl-ACP + H+ + NADH -> 12-methyl-tetra-decanoyl-ACP + NAD+  (cytoplasm)
   Genes: AYS75_RS01370
   MetaNetX MNXR27711

47. 12-methyl-tetra-decanoyl-ACPmalonyl-[acyl-carrier-protein] C-acyltransferase (decarboxylating) (3OAS12M14), EC 2.3.1.41
   12-methyl-tetra-decanoyl-ACP + H+ + Malonyl-[acyl-carrier protein] -> 14-methyl-3-oxo-hexa-decanoyl-ACP + acyl carrier protein + CO2  (cytoplasm)
   Genes: AYS75_RS01525 and AYS75_RS03200
   MetaNetX MNXR47559

48. 14-methyl-3-oxo-hexa-decanoyl-ACPNADP+ oxidoreductase (3OAR14M16), EC 1.1.1.100
   14-methyl-3-oxo-hexa-decanoyl-ACP + H+ + NADPH <-> 14-methyl-3-hydroxy-hexa-decanoyl-ACP + NADP+  (cytoplasm)
   Genes: AYS75_RS03210 or AYS75_RS02675
   MetaNetX MNXR27654

49. 14-methyl-3-hydroxy-hexa-decanoyl-ACP hydro-lyase (3HAD14M16), EC 4.2.1.59
   14-methyl-3-hydroxy-hexa-decanoyl-ACP -> 14-methyl-trans-hexa-dec-2-enoyl-ACP + H2O  (cytoplasm)
   MetaNetX MNXR27655

50. 14-methyl-trans-hexa-dec-2-enoyl-ACPNAD+ oxidoreductase (A-specific) (EAR14M16x), EC 1.3.1.9
   14-methyl-trans-hexa-dec-2-enoyl-ACP + H+ + NADH -> 14-methyl-hexa-decanoyl-ACP + NAD+  (cytoplasm)
   Genes: AYS75_RS01370
   MetaNetX MNXR27712

51. 10-methyl-trans-undec-2-enoyl-ACPNAD+ oxidoreductase (A-specific) (EAR10M11x), EC 1.3.1.9
   10-methyl-trans-undec-2-enoyl-ACP + H+ + NADH -> 10-methyl-undecanoyl-ACP + NAD+  (cytoplasm)
   Genes: AYS75_RS01370
   MetaNetX MNXR27722

52. 10-methyl-undecanoyl-ACPmalonyl-[acyl-carrier-protein] C-acyltransferase (decarboxylating) (3OAS10M11), EC 2.3.1.41
   10-methyl-undecanoyl-ACP + H+ + Malonyl-[acyl-carrier protein] -> 12-methyl-3-oxo-tridecanoyl-ACP + acyl carrier protein + CO2  (cytoplasm)
   Genes: AYS75_RS03200 and AYS75_RS01525
   MetaNetX MNXR47572

53. 12-methyl-3-oxo-tridecanoyl-ACPNADP+ oxidoreductase (3OAR12M13), EC 1.1.1.100
   12-methyl-3-oxo-tridecanoyl-ACP + H+ + NADPH <-> 12-methyl-3-hydroxy-tridecanoyl-ACP + NADP+  (cytoplasm)
   Genes: AYS75_RS03210 or AYS75_RS02675
   MetaNetX MNXR27700

54. 12-methyl-trans-tridec-2-enoyl-ACPNAD+ oxidoreductase (A-specific) (EAR12M13x), EC 1.3.1.9
   12-methyl-trans-tridec-2-enoyl-ACP + H+ + NADH -> 12-methyl-tridecanoyl-ACP + NAD+  (cytoplasm)
   Genes: AYS75_RS01370
   MetaNetX MNXR27723

55. 12-methyl-tridecanoyl-ACPmalonyl-[acyl-carrier-protein] C-acyltransferase (decarboxylating) (3OAS12M13), EC 2.3.1.41
   12-methyl-tridecanoyl-ACP + H+ + Malonyl-[acyl-carrier protein] -> 14-methyl-3-oxo-pentadecanoyl-ACP + acyl carrier protein + CO2  (cytoplasm)
   Genes: AYS75_RS01525 and AYS75_RS03200
   MetaNetX MNXR47573

56. 14-methyl-3-oxo-pentadecanoyl-ACPNADP+ oxidoreductase (3OAR14M15), EC 1.1.1.100
   14-methyl-3-oxo-pentadecanoyl-ACP + H+ + NADPH <-> 14-methyl-3-hydroxy-pentadecanoyl-ACP + NADP+  (cytoplasm)
   Genes: AYS75_RS02675 or AYS75_RS03210
   MetaNetX MNXR27704

57. 14-methyl-trans-pentadec-2-enoyl-ACPNAD+ oxidoreductase (A-specific) (EAR14M15x), EC 1.3.1.9
   14-methyl-trans-pentadec-2-enoyl-ACP + H+ + NADH -> 14-methyl-pentadecanoyl-ACP + NAD+  (cytoplasm)
   Genes: AYS75_RS01370
   MetaNetX MNXR27724

58. enoyl-[acyl-carrier-protein] reductase (NADH) (n-C16:0) (EAR160x), EC 1.3.1.9
   H+ + NADH + trans-Hexadec-2-enoyl-[acyl-carrier protein] -> NAD+ + Palmitoyl-ACP (n-C16:0ACP)  (cytoplasm)
   Genes: AYS75_RS01370
   MetaNetX MNXR74372

59. 3-oxoacyl-[acyl-carrier-protein] synthase (n-C18:0) (3OAS180), EC 2.3.1.41
   H+ + Malonyl-[acyl-carrier protein] + Palmitoyl-ACP (n-C16:0ACP) -> 3-Oxooctadecanoyl-[acyl-carrier protein] + acyl carrier protein + CO2  (cytoplasm)
   Genes: AYS75_RS01525 and AYS75_RS03200
   MetaNetX MNXR79893

60. 3-oxoacyl-[acyl-carrier-protein] reductase (n-C18:0) (3OAR180), EC 1.1.1.100
   3-Oxooctadecanoyl-[acyl-carrier protein] + H+ + NADPH <-> (R)-3-Hydroxyoctadecanoyl-[acyl-carrier protein] + NADP+  (cytoplasm)
   Genes: AYS75_RS03210 or AYS75_RS02675
   MetaNetX MNXR27735

61. enoyl-[acyl-carrier-protein] reductase (NADH) (n-C18:0) (EAR180x), EC 1.3.1.9
   H+ + NADH + trans-octadec-2-enoyl-[acyl-carrier protein] -> NAD+ + Octadecanoyl-ACP (n-C18:0ACP)  (cytoplasm)
   Genes: AYS75_RS01370
   MetaNetX MNXR27738

62. 4-methyl-trans-pent-2-enoyl-ACPNAD+ oxidoreductase (A-specific) (EAR4M5x), EC 1.3.1.9
   4-methyl-trans-pent-2-enoyl-ACP + H+ + NADH -> 4-methyl-pentanoyl-ACP + NAD+  (cytoplasm)
   Genes: AYS75_RS01370
   MetaNetX MNXR27719

63. 4-methyl-pentanoyl-ACPmalonyl-[acyl-carrier-protein] C-acyltransferase (decarboxylating) (3OAS4M5), EC 2.3.1.41
   4-methyl-pentanoyl-ACP + H+ + Malonyl-[acyl-carrier protein] -> 6-methyl-3-oxo-heptanoyl-ACP + acyl carrier protein + CO2  (cytoplasm)
   Genes: AYS75_RS03200 and AYS75_RS01525
   MetaNetX MNXR47569

64. 6-methyl-3-oxo-heptanoyl-ACPNADP+ oxidoreductase (3OAR6M7), EC 1.1.1.100
   6-methyl-3-oxo-heptanoyl-ACP + H+ + NADPH <-> 6-methyl-3-hydroxy-heptanoyl-ACP + NADP+  (cytoplasm)
   Genes: AYS75_RS03210 or AYS75_RS02675
   MetaNetX MNXR27688

65. 6-methyl-trans-hept-2-enoyl-ACPNAD+ oxidoreductase (A-specific) (EAR6M7x), EC 1.3.1.9
   6-methyl-trans-hept-2-enoyl-ACP + H+ + NADH -> 6-methyl-heptanoyl-ACP + NAD+  (cytoplasm)
   Genes: AYS75_RS01370
   MetaNetX MNXR27720

66. 6-methyl-heptanoyl-ACPmalonyl-[acyl-carrier-protein] C-acyltransferase (decarboxylating) (3OAS6M7), EC 2.3.1.41
   6-methyl-heptanoyl-ACP + H+ + Malonyl-[acyl-carrier protein] -> 8-methyl-3-oxo-nonanoyl-ACP + acyl carrier protein + CO2  (cytoplasm)
   Genes: AYS75_RS01525 and AYS75_RS03200
   MetaNetX MNXR47570

67. 8-methyl-3-oxo-nonanoyl-ACPNADP+ oxidoreductase (3OAR8M9), EC 1.1.1.100
   8-methyl-3-oxo-nonanoyl-ACP + H+ + NADPH <-> 8-methyl-3-hydroxy-nonanoyl-ACP + NADP+  (cytoplasm)
   Genes: AYS75_RS03210 or AYS75_RS02675
   MetaNetX MNXR27692

68. 8-methyl-trans-non-2-enoyl-ACPNAD+ oxidoreductase (A-specific) (EAR8M9x), EC 1.3.1.9
   8-methyl-trans-non-2-enoyl-ACP + H+ + NADH -> 8-methyl-nonanoyl-ACP + NAD+  (cytoplasm)
   Genes: AYS75_RS01370
   MetaNetX MNXR27721

69. 8-methyl-nonanoyl-ACPmalonyl-[acyl-carrier-protein] C-acyltransferase (decarboxylating) (3OAS8M9), EC 2.3.1.41
   8-methyl-nonanoyl-ACP + H+ + Malonyl-[acyl-carrier protein] -> 10-methyl-3-oxo-undecanoyl-ACP + acyl carrier protein + CO2  (cytoplasm)
   Genes: AYS75_RS03200 and AYS75_RS01525
   MetaNetX MNXR47571

70. 10-methyl-3-oxo-undecanoyl-ACPNADP+ oxidoreductase (3OAR10M11), EC 1.1.1.100
   10-methyl-3-oxo-undecanoyl-ACP + H+ + NADPH <-> 10-methyl-3-hydroxy-undecanoyl-ACP + NADP+  (cytoplasm)
   Genes: AYS75_RS03210 or AYS75_RS02675
   MetaNetX MNXR27696

71. Fatty-Acid- Coenzyme A Ligase (Tetradecanoate) (FACOAL140i), EC 6.2.1.3
   ATP + CoA + tetradecanoate (n-C14:0) -> AMP + Diphosphate + Tetradecanoyl-CoA (n-C14:0CoA)  (cytoplasm)

72. beta-ketoacyl-ACP synthase (KAS14), EC 2.3.1.41
   Acetyl-ACP + H+ + Malonyl-[acyl-carrier protein] -> acyl carrier protein + Acetoacetyl-ACP + CO2  (cytoplasm)
   Genes: AYS75_RS03200 and AYS75_RS01525
   MetaNetX MNXR83172

73. 3-oxoacyl-[acyl-carrier-protein] reductase (n-C4:0) (3OAR40), EC 1.1.1.100
   Acetoacetyl-ACP + H+ + NADPH <-> (3R)-3-Hydroxyacyl-[acyl-carrier protein] + NADP+  (cytoplasm)
   Genes: AYS75_RS02675 or AYS75_RS03210 or WP_001160851.1
   MetaNetX MNXR74285

74. 3-hydroxyacyl-[acyl-carrier-protein] dehydratase (n-C4:0) (3HAD40), EC 4.2.1.59
   (3R)-3-Hydroxyacyl-[acyl-carrier protein] -> But-2-enoyl-[acyl-carrier protein] + H2O  (cytoplasm)
   MetaNetX MNXR71008

75. enoyl-[acyl-carrier-protein] reductase (NADH) (n-C4:0) (EAR40x), EC 1.3.1.9
   But-2-enoyl-[acyl-carrier protein] + H+ + NADH -> Butyryl-ACP (n-C4:0ACP) + NAD+  (cytoplasm)
   Genes: AYS75_RS01370

76. 3-oxoacyl-[acyl-carrier-protein] synthase (n-C6:0) (3OAS60), EC 2.3.1.41
   Butyryl-ACP (n-C4:0ACP) + H+ + Malonyl-[acyl-carrier protein] -> 3-Oxohexanoyl-[acyl-carrier protein] + acyl carrier protein + CO2  (cytoplasm)
   Genes: AYS75_RS03200 and AYS75_RS01525
   MetaNetX MNXR81385

77. 3-oxoacyl-[acyl-carrier-protein] reductase (n-C6:0) (3OAR60), EC 1.1.1.100
   3-Oxohexanoyl-[acyl-carrier protein] + H+ + NADPH <-> (R)-3-Hydroxyhexanoyl-[acyl-carrier protein] + NADP+  (cytoplasm)
   Genes: AYS75_RS03210 or AYS75_RS02675 or WP_001160851.1
   MetaNetX MNXR68190

78. 3-hydroxyacyl-[acyl-carrier-protein] dehydratase (n-C6:0) (3HAD60), EC 4.2.1.59
   (R)-3-Hydroxyhexanoyl-[acyl-carrier protein] -> H2O + trans-Hex-2-enoyl-[acyl-carrier protein]  (cytoplasm)
   MetaNetX MNXR68177

79. enoyl-[acyl-carrier-protein] reductase (NADH) (n-C6:0) (EAR60x), EC 1.3.1.9
   H+ + NADH + trans-Hex-2-enoyl-[acyl-carrier protein] -> Hexanoyl-ACP (n-C6:0ACP) + NAD+  (cytoplasm)
   Genes: AYS75_RS01370
   MetaNetX MNXR68780

80. 3-oxoacyl-[acyl-carrier-protein] synthase (n-C8:0) (3OAS80), EC 2.3.1.41
   H+ + Hexanoyl-ACP (n-C6:0ACP) + Malonyl-[acyl-carrier protein] -> 3-Oxooctanoyl-[acyl-carrier protein] + acyl carrier protein + CO2  (cytoplasm)
   Genes: AYS75_RS01525 and AYS75_RS03200
   MetaNetX MNXR81386

81. 3-oxoacyl-[acyl-carrier-protein] reductase (n-C8:0) (3OAR80), EC 1.1.1.100
   3-Oxooctanoyl-[acyl-carrier protein] + H+ + NADPH <-> (R)-3-Hydroxyoctanoyl-[acyl-carrier protein] + NADP+  (cytoplasm)
   Genes: AYS75_RS02675 or AYS75_RS03210 or WP_001160851.1
   MetaNetX MNXR68191

82. 3-hydroxyacyl-[acyl-carrier-protein] dehydratase (n-C8:0) (3HAD80), EC 4.2.1.59
   (R)-3-Hydroxyoctanoyl-[acyl-carrier protein] -> H2O + trans-Oct-2-enoyl-[acyl-carrier protein]  (cytoplasm)
   MetaNetX MNXR68178

83. enoyl-[acyl-carrier-protein] reductase (NADH) (n-C8:0) (EAR80x), EC 1.3.1.9
   H+ + NADH + trans-Oct-2-enoyl-[acyl-carrier protein] -> NAD+ + Octanoyl-ACP (n-C8:0ACP)  (cytoplasm)
   Genes: AYS75_RS01370
   MetaNetX MNXR68782

84. 3-oxoacyl-[acyl-carrier-protein] synthase (n-C10:0) (3OAS100), EC 2.3.1.41
   H+ + Malonyl-[acyl-carrier protein] + Octanoyl-ACP (n-C8:0ACP) -> 3-Oxodecanoyl-[acyl-carrier protein] + acyl carrier protein + CO2  (cytoplasm)
   Genes: AYS75_RS01525 and AYS75_RS03200
   MetaNetX MNXR81380

85. 3-oxoacyl-[acyl-carrier-protein] reductase (n-C10:0) (3OAR100), EC 1.1.1.100
   3-Oxodecanoyl-[acyl-carrier protein] + H+ + NADPH <-> (R)-3-Hydroxydecanoyl-[acyl-carrier protein] + NADP+  (cytoplasm)
   Genes: AYS75_RS02675 or AYS75_RS03210 or WP_001160851.1
   MetaNetX MNXR68183

86. 3-hydroxyacyl-[acyl-carrier-protein] dehydratase (n-C10:0) (3HAD100), EC 4.2.1.59
   (R)-3-Hydroxydecanoyl-[acyl-carrier protein] -> H2O + trans-Dec-2-enoyl-[acyl-carrier protein]  (cytoplasm)
   MetaNetX MNXR68167

87. enoyl-[acyl-carrier-protein] reductase (NADH) (n-C10:0) (EAR100x), EC 1.3.1.9
   H+ + NADH + trans-Dec-2-enoyl-[acyl-carrier protein] -> Decanoyl-ACP (n-C10:0ACP) + NAD+  (cytoplasm)
   Genes: AYS75_RS01370
   MetaNetX MNXR68768

88. 3-oxoacyl-[acyl-carrier-protein] synthase (n-C12:0) (3OAS120), EC 2.3.1.41
   Decanoyl-ACP (n-C10:0ACP) + H+ + Malonyl-[acyl-carrier protein] -> 3-Oxododecanoyl-[acyl-carrier protein] + acyl carrier protein + CO2  (cytoplasm)
   Genes: AYS75_RS03200 and AYS75_RS01525
   MetaNetX MNXR81381

89. 3-oxoacyl-[acyl-carrier-protein] reductase (n-C12:0) (3OAR120), EC 1.1.1.100
   3-Oxododecanoyl-[acyl-carrier protein] + H+ + NADPH <-> (R)-3-Hydroxydodecanoyl-[acyl-carrier protein] + NADP+  (cytoplasm)
   Genes: AYS75_RS03210 or AYS75_RS02675 or WP_001160851.1
   MetaNetX MNXR68184

90. 3-hydroxyacyl-[acyl-carrier-protein] dehydratase (n-C12:0) (3HAD120), EC 4.2.1.59
   (R)-3-Hydroxydodecanoyl-[acyl-carrier protein] -> H2O + trans-Dodec-2-enoyl-[acyl-carrier protein]  (cytoplasm)
   MetaNetX MNXR68168

91. enoyl-[acyl-carrier-protein] reductase (NADH) (n-C12:0) (EAR120x), EC 1.3.1.9
   H+ + NADH + trans-Dodec-2-enoyl-[acyl-carrier protein] -> Dodecanoyl-ACP (n-C12:0ACP) + NAD+  (cytoplasm)
   Genes: AYS75_RS01370
   MetaNetX MNXR68770

92. 3-oxoacyl-[acyl-carrier-protein] synthase (n-C14:0) (3OAS140), EC 2.3.1.41
   Dodecanoyl-ACP (n-C12:0ACP) + H+ + Malonyl-[acyl-carrier protein] -> 3-Oxotetradecanoyl-[acyl-carrier protein] + acyl carrier protein + CO2  (cytoplasm)
   Genes: AYS75_RS03200 and AYS75_RS01525
   MetaNetX MNXR81382

93. 3-oxoacyl-[acyl-carrier-protein] reductase (n-C14:0) (3OAR140), EC 1.1.1.100
   3-Oxotetradecanoyl-[acyl-carrier protein] + H+ + NADPH <-> (R)-3-Hydroxytetradecanoyl-[acyl-carrier protein] + NADP+  (cytoplasm)
   Genes: AYS75_RS02675 or AYS75_RS03210 or WP_001160851.1
   MetaNetX MNXR68185

94. 3-hydroxyacyl-[acyl-carrier-protein] dehydratase (n-C14:0) (3HAD140), EC 4.2.1.59
   (R)-3-Hydroxytetradecanoyl-[acyl-carrier protein] -> H2O + trans-Tetradec-2-enoyl-[acyl-carrier protein]  (cytoplasm)
   MetaNetX MNXR68170

95. enoyl-[acyl-carrier-protein] reductase (NADH) (n-C14:0) (EAR140x), EC 1.3.1.9
   H+ + NADH + trans-Tetradec-2-enoyl-[acyl-carrier protein] -> Myristoyl-ACP (n-C14:0ACP) + NAD+  (cytoplasm)
   Genes: AYS75_RS01370
   MetaNetX MNXR68773

96. 3-oxoacyl-[acyl-carrier-protein] synthase (n-C16:0) (3OAS160), EC 2.3.1.41
   H+ + Malonyl-[acyl-carrier protein] + Myristoyl-ACP (n-C14:0ACP) -> 3-Oxohexadecanoyl-[acyl-carrier protein] + acyl carrier protein + CO2  (cytoplasm)
   Genes: AYS75_RS01525 and AYS75_RS03200
   MetaNetX MNXR81383

97. 3-oxoacyl-[acyl-carrier-protein] reductase (n-C16:0) (3OAR160), EC 1.1.1.100
   3-Oxohexadecanoyl-[acyl-carrier protein] + H+ + NADPH <-> R-3-hydroxypalmitoyl-[acyl-carrier protein] + NADP+  (cytoplasm)
   Genes: AYS75_RS03210 or AYS75_RS02675 or WP_001160851.1
   MetaNetX MNXR68186

98. Fatty acid biosynthesis (n-C18:0) (C180SN)
   Acetoacetyl-ACP + 23 H+ + 7 Malonyl-[acyl-carrier protein] + 16 NADPH -> 7 acyl carrier protein + 7 CO2 + 8 H2O + 16 NADP+ + Octadecanoyl-ACP (n-C18:0ACP)  (cytoplasm)

99. Fatty Acid Synthase Polyunsaturated Fatty Acid Biosynthesis (r1314), EC 2.3.1.85
   3-Oxostearoyl-ACP + H+ + NADPH -> 3-Hydroxystearoyl-ACP + NADP+  (cytoplasm)
   Genes: WP_001160851.1
   MetaNetX MNXR68187